One subsystem of KBase model GCF_000215745.1, a genome-scale metabolic model of Klebsiella aerogenes KCTC 2190: 7 reactions and 10 genes.
The model file names no subsystems; reactions are grouped by the subsystem or pathway that their identifiers have in BiGG, VMH, KEGG or MetaCyc, so a group may be only a fragment of its pathway.

1. ammonium-hydroxide:NADP+ oxidoreductase, EC 1.6.6.-, 1.7.1.15, 1.7.1.4
   3 NADH + 5 H+ + Nitrite => 2 H2O + 3 NAD + NH3  (cytosol)
   Genes: EAE_16800 and EAE_05125 and EAE_16805 and EAE_05120

2. carbonate hydro-lyase (carbon-dioxide-forming), EC 4.2.1.1
   H+ + H2CO3 <=> H2O + CO2  (cytosol)
   Genes: EAE_09875 and EAE_15475 and EAE_17720 and EAE_11460

3. nitric oxide, NAD(P)H2:oxygen oxidoreductase, EC 1.14.12.17
   NADH + 2 O2 + 2 NO <=> NAD + H+ + 2 Nitrate  (cytosol)
   Genes: EAE_00835

4. nitric oxide, NADPH2:oxygen oxidoreductase, EC 1.14.12.17
   NADPH + 2 O2 + 2 NO <=> NADP + H+ + 2 Nitrate  (cytosol)
   Genes: EAE_00835

5. Nitrite reductase (NAD(P)H), EC 1.7.1.4
   3 NADPH + 5 H+ + Nitrite => 2 H2O + 3 NADP + NH3  (cytosol)
   Genes: (EAE_16800 and EAE_05120) or EAE_05125

6. Cyanate C-N-lyase, EC 4.2.1.104
   H+ + H2CO3 + Cyanate <=> CO2 + Carbamate  (cytosol)
   Genes: EAE_15480

7. carbamate hydro-lyase, EC 3.5.1.110, 4.2.1.104
   2 H+ + Carbamate <=> CO2 + NH3  (cytosol)
   Genes: EAE_15480

Subsystem: Nitrogen metabolism